# Metabolic pathways - Roseomonas marmotae (part 6 of 8)
KEGG pathway rmt01100
Organism: Roseomonas marmotae (Prokaryotes > Bacteria > Alphaproteobacteria > Roseomonas)
Genes are placed on KEGG's reference pathway by orthology. The organism may not use every step.
Only part of this genome's gene assignments is listed here.

## Further reactions
  2,5-Dioxopentanoate <=> 2-Oxoglutarate. 2,5-Dioxopentanoate + NADP+ + H2O <=> 2-Oxoglutarate + NADPH + H+ (R00264, EC 1.2.1.26, 1.2.1.3). Catalysed by aldehyde dehydrogenase (NAD+): IAI58_10050; 2,5-dioxopentanoate dehydrogenase: IAI58_08755.
  (S)-1-Pyrroline-5-carboxylate <=> L-Proline. L-Proline + NAD+ <=> (S)-1-Pyrroline-5-carboxylate + NADH + H+ (R01248, EC 1.5.1.2). Catalysed by pyrroline-5-carboxylate reductase: IAI58_09230.
  Sedoheptulose 7-phosphate <=> D-glycero-alpha-D-manno-Heptose 7-phosphate (R09769, EC 5.3.1.28). Catalysed by D-sedoheptulose 7-phosphate isomerase: IAI58_07235.
  Prephenate <=> Phenylpyruvate. Prephenate <=> Phenylpyruvate + H2O + CO2 (R01373, EC 4.2.1.51). Catalysed by prephenate dehydratase: IAI58_01730.
  Phenylpyruvate <=> L-Phenylalanine. L-Phenylalanine + 2-Oxoglutarate <=> Phenylpyruvate + L-Glutamate (R00694, EC 2.6.1.1, 2.6.1.9). Catalysed by aspartate aminotransferase: IAI58_07895, IAI58_07905; histidinol-phosphate aminotransferase: IAI58_06630.
  Prephenate <=> 3-(4-Hydroxyphenyl)pyruvate. Prephenate + NAD+ <=> 3-(4-Hydroxyphenyl)pyruvate + CO2 + NADH + H+ (R01728, EC 1.3.1.12). Catalysed by cyclohexadieny/prephenate dehydrogenase: IAI58_06625.
  L-Arogenate <=> L-Tyrosine. L-Arogenate + NAD+ <=> L-Tyrosine + CO2 + NADH + H+ (R00732, EC 1.3.1.43). Catalysed by cyclohexadieny/prephenate dehydrogenase: IAI58_06625.
  Benzyl alcohol <=> Benzaldehyde. Benzyl alcohol + NAD+ <=> Benzaldehyde + NADH + H+ (R01763, EC 1.1.1.90). Catalysed by aryl-alcohol dehydrogenase: IAI58_17100.
  L-Arogenate <=> L-Phenylalanine. L-Arogenate <=> L-Phenylalanine + H2O + CO2 (R00691, EC 4.2.1.51). Catalysed by prephenate dehydratase: IAI58_01730.
  UDP-glucuronate <=> UDP-D-xylose. UDP-glucuronate <=> UDP-D-xylose + CO2 (R01384, EC 4.1.1.35). Catalysed by UDP-glucuronate decarboxylase: IAI58_17310, IAI58_18890.
  Methanol <=> Formaldehyde. Methanol + 2 Ferricytochrome cL <=> Formaldehyde + 2 Ferrocytochrome cL + 2 H+ (R01146, EC 1.1.2.10). Catalysed by lanthanide-dependent methanol dehydrogenase: IAI58_19060, IAI58_19585.
  Starch <=> D-Glucose 1-phosphate. Starch + Orthophosphate <=> Amylose + D-Glucose 1-phosphate (R02111, EC 2.4.1.1). Catalysed by glycogen phosphorylase: IAI58_03420; 4-alpha-glucanotransferase: malQ (IAI58_12495).
  UDP-N-acetyl-alpha-D-glucosamine <=> UDP-N-acetyl-D-mannosamine (R00420, EC 5.1.3.14). Catalysed by UDP-N-acetylglucosamine 2-epimerase (non-hydrolysing): wecB (IAI58_03145).
  Hexadecanoic acid <=> Palmitoyl-CoA. ATP + Hexadecanoic acid + CoA <=> AMP + Palmitoyl-CoA + Diphosphate (R01280, EC 6.2.1.3). Catalysed by long-chain-fatty-acid---CoA ligase: IAI58_09575.
  Ubiquinone + NADH + H+ => Ubiquinol + NAD+. Ubiquinone + NADH + H+ + 4 H+ <=> Ubiquinol + NAD+ + 4 H+ (R11945, EC 7.1.1.2). Catalysed by NADH-quinone oxidoreductase subunit A: IAI58_05815; NADH-quinone oxidoreductase subunit B: IAI58_05820; NADH-quinone oxidoreductase subunit C: IAI58_05825; NADH-quinone oxidoreductase subunit D: IAI58_05830; NADH-quinone oxidoreductase subunit E: IAI58_05835; NADH-quinone oxidoreductase subunit F: IAI58_03660, nuoF (IAI58_05840); NADH-quinone oxidoreductase subunit G: IAI58_05845; NADH-quinone oxidoreductase subunit H: nuoH (IAI58_05850); NADH-quinone oxidoreductase subunit I: nuoI (IAI58_05855); NADH-quinone oxidoreductase subunit J: IAI58_05860; NADH-quinone oxidoreductase subunit K: nuoK (IAI58_05865); NADH-quinone oxidoreductase subunit L: nuoL (IAI58_05870); NADH-quinone oxidoreductase subunit M: IAI58_05875; NADH-quinone oxidoreductase subunit N: nuoN (IAI58_05880).
  D-Ribose 5-phosphate <=> 5-Phospho-alpha-D-ribose 1-diphosphate. ATP + D-Ribose 5-phosphate <=> AMP + 5-Phospho-alpha-D-ribose 1-diphosphate (R01049, EC 2.7.6.1). Catalysed by ribose-phosphate pyrophosphokinase: IAI58_14450.
  Thiosulfate <=> Sulfate. Thiosulfate + 5 H2O + 8 Ferricytochrome c <=> 2 Sulfate + 8 Ferrocytochrome c + 10 H+ (R10151). Catalysed by L-cysteine S-thiosulfotransferase: soxA (IAI58_18680); L-cysteine S-thiosulfotransferase: soxX (IAI58_18695).
  Hydrogen sulfide <=> Sulfur. Hydrogen sulfide + 2 Ferricytochrome c <=> Sulfur + 2 Ferrocytochrome c + 2 H+ (R09499, EC 1.8.2.3). Catalysed by sulfide dehydrogenase [flavocytochrome c] flavoprotein chain: IAI58_18670; cytochrome subunit of sulfide dehydrogenase: IAI58_18675.
  2-Oxoadipate <=> Glutaryl-CoA. 2-Oxoadipate + CoA + NAD+ <=> Glutaryl-CoA + CO2 + NADH + H+ (R01933, EC 1.2.1.-). Catalysed by dihydrolipoyl dehydrogenase: IAI58_05680, lpdA; 2-oxoglutarate dehydrogenase E2 component (dihydrolipoamide succinyltransferase): odhB, IAI58_14675.
  3-Dehydroshikimate <=> 3,4-Dihydroxybenzoate. 3-Dehydroshikimate <=> 3,4-Dihydroxybenzoate + H2O (R01627, EC 4.2.1.118). Catalysed by 3-dehydroshikimate dehydratase: IAI58_06085.
  Malonyl-[acyl-carrier protein] + Hexadecanoyl-[acp] <=> 3-Oxostearoyl-[acp]. Hexadecanoyl-[acp] + Malonyl-[acyl-carrier protein] <=> 3-Oxostearoyl-[acp] + Acyl-carrier protein + CO2 (R07762, EC 2.3.1.179). Catalysed by 3-oxoacyl-[acyl-carrier-protein] synthase II: fabF.
  3-Oxostearoyl-[acp] <=> (3R)-3-Hydroxyoctadecanoyl-[acyl-carrier protein]. 3-Oxostearoyl-[acp] + NADPH + H+ <=> (3R)-3-Hydroxyoctadecanoyl-[acyl-carrier protein] + NADP+ (R07763, EC 1.1.1.100). Catalysed by 3-oxoacyl-[acyl-carrier protein] reductase: IAI58_03765, IAI58_04025, fabG, IAI58_08375, IAI58_09395, IAI58_18475, IAI58_19940, IAI58_20295, IAI58_22180.
  (3R)-3-Hydroxyoctadecanoyl-[acyl-carrier protein] <=> (2E)-Octadecenoyl-[acp]. (3R)-3-Hydroxyoctadecanoyl-[acyl-carrier protein] <=> (2E)-Octadecenoyl-[acp] + H2O (R07764, EC 2.3.1.-, 4.2.1.-). Catalysed by 3-hydroxyacyl-[acyl-carrier-protein] dehydratase: fabZ.
  (2E)-Octadecenoyl-[acp] <=> Octadecanoyl-[acyl-carrier protein]. (2E)-Octadecenoyl-[acp] + NADH + H+ <=> Octadecanoyl-[acyl-carrier protein] + NAD+ (R07765, EC 1.3.1.9). Catalysed by enoyl-[acyl-carrier protein] reductase I: fabI; enoyl-[acyl-carrier protein] reductase II: IAI58_09635.
  Retinol <=> Retinal. Retinol + NAD+ <=> Retinal + NADH + H+ (R02124, EC 1.1.1.1). Catalysed by S-(hydroxymethyl)glutathione dehydrogenase / alcohol dehydrogenase: IAI58_19625; alcohol dehydrogenase, propanol-preferring: IAI58_02655.
  Links beta-Carotene and Zeaxanthin. beta-Carotene + 4 Reduced ferredoxin + 2 H+ + 2 Oxygen <=> Zeaxanthin + 4 Oxidized ferredoxin + 2 H2O (R09747, EC 1.14.15.24). Catalysed by beta-carotene 3-hydroxylase: IAI58_06215.
  Zeaxanthin <=> Adonixanthin. Zeaxanthin + 2 Reduced acceptor + 2 Oxygen <=> Adonixanthin + 2 Acceptor + 3 H2O (R07571, EC 1.14.99.64). Catalysed by beta-carotene/zeaxanthin 4-ketolase: IAI58_06190.
  Adonixanthin <=> Astaxanthin. Adonixanthin + 2 Reduced acceptor + 2 Oxygen <=> Astaxanthin + 2 Acceptor + 3 H2O (R07573, EC 1.14.99.64). Catalysed by beta-carotene/zeaxanthin 4-ketolase: IAI58_06190.
  CoA <=> Acyl-carrier protein. CoA + Apo-[acyl-carrier protein] <=> Adenosine 3',5'-bisphosphate + Acyl-carrier protein (R01625, EC 2.7.8.7). Catalysed by holo-[acyl-carrier protein] synthase: IAI58_10720.
  Pantetheine 4'-phosphate <=> Dephospho-CoA. Dephospho-CoA + H2O <=> Pantetheine 4'-phosphate + AMP (R03036, EC 3.6.1.9). Catalysed by nucleoside triphosphate diphosphatase: mazG (IAI58_11225).
  Acetyl-CoA <=> Malonyl-CoA. Malonyl-CoA <=> Acetyl-CoA + CO2 (R00233, EC 4.1.1.9). Catalysed by malonyl-CoA decarboxylase: IAI58_10060, IAI58_14865.
  Acetoacetyl-CoA <=> Acetoacetate. Succinyl-CoA + Acetoacetate <=> Succinate + Acetoacetyl-CoA (R00410, EC 2.8.3.5). Catalysed by 3-oxoacid CoA-transferase subunit A: IAI58_03220; 3-oxoacid CoA-transferase subunit B: IAI58_03225.
  Acetoacetyl-CoA <=> (S)-3-Hydroxybutanoyl-CoA. (S)-3-Hydroxybutanoyl-CoA + NADP+ <=> Acetoacetyl-CoA + NADPH + H+ (R01976, EC 1.1.1.157). Catalysed by 3-hydroxybutyryl-CoA dehydrogenase: IAI58_06590.
  (R)-3-Hydroxybutanoyl-CoA <=> Poly-beta-hydroxybutyrate. n (R)-3-Hydroxybutanoyl-CoA <=> Poly-beta-hydroxybutyrate + n CoA (R04254, EC 2.3.1.304). Catalysed by poly[(R)-3-hydroxyalkanoate] polymerase subunit PhaC: phaC (IAI58_13085), IAI58_14325.
  3-Oxopropanoate <=> beta-Alanine. L-Alanine + 3-Oxopropanoate <=> Pyruvate + beta-Alanine (R00907, EC 2.6.1.18). Catalysed by beta-alanine--pyruvate transaminase: IAI58_03195.
  3-Oxopropanoate <=> beta-Alanine. beta-Alanine + 2-Oxoglutarate <=> 3-Oxopropanoate + L-Glutamate (R00908, EC 2.6.1.19). Catalysed by 4-aminobutyrate aminotransferase: gabT.
  2,5-Dichloro-4-oxohex-2-enedioate <=> 2,5-Dichloro-carboxymethylenebut-2-en-4-olide. 2,5-Dichloro-carboxymethylenebut-2-en-4-olide + H2O <=> 2,5-Dichloro-4-oxohex-2-enedioate (R06835, EC 3.1.1.45). Catalysed by carboxymethylenebutenolidase: IAI58_07690, IAI58_08775, IAI58_14510.
  L-Glutamate <=> L-Glutamine. L-Glutamine + H2O <=> L-Glutamate + Ammonia (R00256, EC 3.5.1.2, 6.3.5.5). Catalysed by carbamoyl-phosphate synthase large subunit: carB; carbamoyl-phosphate synthase small subunit: carA; phosphoribosylformylglycinamidine synthase subunit PurQ / glutaminase: purQ.
  2-Oxoglutarate <=> L-Glutamate. 2 L-Glutamate + NADP+ <=> L-Glutamine + 2-Oxoglutarate + NADPH + H+ (R00114, EC 1.4.1.13). Catalysed by glutamate synthase (NADPH) large chain: gltB; glutamate synthase (NADPH) small chain: IAI58_16390.
  L-Glutamate <=> (S)-1-Pyrroline-5-carboxylate. (S)-1-Pyrroline-5-carboxylate + NAD+ + 2 H2O <=> L-Glutamate + NADH + H+ (R00707, EC 1.2.1.88). Catalysed by RHH-type transcriptional regulator, proline utilization regulon repressor / proline dehydrogenase / delta 1-pyrroline-5-carboxylate dehydrogenase: putA.
  2-Oxoglutarate <=> L-Glutamate. L-Glutamate + NAD+ + H2O <=> 2-Oxoglutarate + Ammonia + NADH + H+ (R00243, EC 1.4.1.2). Catalysed by glutamate dehydrogenase: IAI58_03435.
  Glyoxylate <=> Glycolate. Glycolate + NADP+ <=> Glyoxylate + NADPH + H+ (R00465, EC 1.1.1.79). Catalysed by glyoxylate/hydroxypyruvate reductase: IAI58_06460.
  (4R)-4-Hydroxy-2-oxoglutarate <=> L-erythro-4-Hydroxyglutamate. L-erythro-4-Hydroxyglutamate + 2-Oxoglutarate <=> (4R)-4-Hydroxy-2-oxoglutarate + L-Glutamate (R05052, EC 2.6.1.1). Catalysed by aspartate aminotransferase: IAI58_07895, IAI58_07905.
  L-erythro-4-Hydroxyglutamate <=> L-1-Pyrroline-3-hydroxy-5-carboxylate. L-1-Pyrroline-3-hydroxy-5-carboxylate + NAD+ + 2 H2O <=> L-erythro-4-Hydroxyglutamate + NADH + H+ (R04444, EC 1.2.1.88). Catalysed by RHH-type transcriptional regulator, proline utilization regulon repressor / proline dehydrogenase / delta 1-pyrroline-5-carboxylate dehydrogenase: putA.
  L-erythro-4-Hydroxyglutamate <=> L-1-Pyrroline-3-hydroxy-5-carboxylate. L-1-Pyrroline-3-hydroxy-5-carboxylate + NADP+ + 2 H2O <=> L-erythro-4-Hydroxyglutamate + NADPH + H+ (R04445, EC 1.2.1.88). Catalysed by RHH-type transcriptional regulator, proline utilization regulon repressor / proline dehydrogenase / delta 1-pyrroline-5-carboxylate dehydrogenase: putA.
  L-erythro-4-Hydroxyglutamate <=> L-4-Hydroxyglutamate semialdehyde. L-erythro-4-Hydroxyglutamate + NADH + H+ <=> L-4-Hydroxyglutamate semialdehyde + NAD+ + H2O (R05051, EC 1.2.1.88). Catalysed by RHH-type transcriptional regulator, proline utilization regulon repressor / proline dehydrogenase / delta 1-pyrroline-5-carboxylate dehydrogenase: putA.
  (4R)-4-Hydroxy-2-oxoglutarate <=> L-erythro-4-Hydroxyglutamate. D-Aspartate + (4R)-4-Hydroxy-2-oxoglutarate <=> Oxaloacetate + L-erythro-4-Hydroxyglutamate (R05053, EC 2.6.1.21). Catalysed by D-alanine transaminase: IAI58_11200.
  Glyoxylate <=> Glycolate. Glycolate + Acceptor <=> Glyoxylate + Reduced acceptor (R00476, EC 1.1.99.14). Catalysed by glycolate dehydrogenase FAD-linked subunit: IAI58_16575; glycolate dehydrogenase FAD-binding subunit: IAI58_16570; glycolate dehydrogenase iron-sulfur subunit: glcF.
  L-Serine + Glyoxylate <=> Glycine + Hydroxypyruvate. L-Serine + Pyruvate <=> Hydroxypyruvate + L-Alanine (R00585, EC 2.6.1.51). Catalysed by alanine-glyoxylate transaminase / serine-glyoxylate transaminase / serine-pyruvate transaminase: IAI58_09555.
  Pyridoxine <=> Pyridoxine phosphate. ATP + Pyridoxine <=> ADP + Pyridoxine phosphate (R01909, EC 2.7.1.35). Catalysed by pyridoxine kinase: pdxY (IAI58_13110).
  Hydroxypyruvate <=> 2-Hydroxy-3-oxopropanoate (R01394, EC 5.3.1.22). Catalysed by hydroxypyruvate isomerase: IAI58_11000.
  Glycine <=> L-Threonine. L-Threonine <=> Glycine + Acetaldehyde (R00751, EC 4.1.2.48). Catalysed by threonine aldolase: IAI58_10455.
  D-Threonine <=> Glycine. D-Threonine <=> Glycine + Acetaldehyde (R08195, EC 4.1.2.42). Catalysed by D-threonine aldolase: IAI58_16675.
  L-Aspartate <=> D-Aspartate (R00491, EC 5.1.1.13). Catalysed by aspartate racemase: IAI58_06410.
  Oxaloacetate <=> Pyruvate. Oxaloacetate <=> Pyruvate + CO2 (R00217, EC 4.1.1.112). Catalysed by oxaloacetate decarboxylase: IAI58_06050.
  Pyruvate <=> (S)-Lactate. (S)-Lactate + 2 Ferricytochrome c <=> Pyruvate + 2 Ferrocytochrome c + 2 H+ (R00196, EC 1.1.2.3). Catalysed by L-lactate dehydrogenase (cytochrome): IAI58_09770.
  Acetate <=> Acetyl adenylate. ATP + Acetate <=> Diphosphate + Acetyl adenylate (R00316, EC 6.2.1.1). Catalysed by acetyl-CoA synthetase: acs.
  Acetyl adenylate <=> Acetyl-CoA. Acetyl adenylate + CoA <=> AMP + Acetyl-CoA (R00236, EC 6.2.1.1). Catalysed by acetyl-CoA synthetase: acs.
  Acetaldehyde <=> Acetate. Acetaldehyde + NAD+ + H2O <=> Acetate + NADH + H+ (R00710, EC 1.2.1.3). Catalysed by aldehyde dehydrogenase (NAD+): IAI58_10050.
  alpha-D-Ribose 1-methylphosphonate 5-triphosphate <=> alpha-D-Ribose 1-methylphosphonate 5-phosphate. alpha-D-Ribose 1-methylphosphonate 5-triphosphate + H2O <=> alpha-D-Ribose 1-methylphosphonate 5-phosphate + Diphosphate (R10186, EC 3.6.1.63). Catalysed by alpha-D-ribose 1-methylphosphonate 5-triphosphate diphosphatase: IAI58_11025.
  alpha-D-Ribose 1,2-cyclic phosphate 5-phosphate <=> D-Ribose 1,5-bisphosphate. alpha-D-Ribose 1,2-cyclic phosphate 5-phosphate + H2O <=> D-Ribose 1,5-bisphosphate (R10205, EC 3.1.4.55). Catalysed by phosphoribosyl 1,2-cyclic phosphate phosphodiesterase: IAI58_11230.
  D-Ribose 1,5-bisphosphate <=> 5-Phospho-alpha-D-ribose 1-diphosphate. D-Ribose 1,5-bisphosphate + ATP <=> 5-Phospho-alpha-D-ribose 1-diphosphate + ADP (R06836, EC 2.7.4.23). Catalysed by ribose 1,5-bisphosphokinase: phnN (IAI58_11015).
  (S)-Lactate <=> (R)-Lactate (R01450, EC 5.1.2.1). Catalysed by lactate racemase: larA (IAI58_08815).
  Pyruvate <=> (R)-Lactate. (R)-Lactate + 2 Ferricytochrome c <=> Pyruvate + 2 Ferrocytochrome c + 2 H+ (R00197, EC 1.1.2.4). Catalysed by D-lactate dehydrogenase (cytochrome): IAI58_01975.
  Acetyl phosphate <=> Acetate. Acetyl phosphate + H2O <=> Acetate + Orthophosphate (R00317, EC 3.6.1.7). Catalysed by acylphosphatase: IAI58_06575.
  Pyruvate <=> Acetyl-CoA. Pyruvate + CoA + NAD+ <=> Acetyl-CoA + CO2 + NADH + H+ (R00209, EC 1.2.1.104). Catalysed by pyruvate dehydrogenase E1 component subunit alpha: pdhA (IAI58_10495); pyruvate dehydrogenase E1 component subunit beta: IAI58_10490; pyruvate dehydrogenase E1 component: IAI58_05760; dihydrolipoyl dehydrogenase: IAI58_05680, lpdA; pyruvate dehydrogenase E2 component (dihydrolipoyllysine-residue acetyltransferase): IAI58_10485.
  Pyruvate <=> (S)-Lactate. (S)-Lactate + NAD+ <=> Pyruvate + NADH + H+ (R00703, EC 1.1.1.27). Catalysed by L-lactate dehydrogenase: IAI58_20475.
  Pyruvate <=> (R)-Lactate. (R)-Lactate + NAD+ <=> Pyruvate + NADH + H+ (R00704, EC 1.1.1.28). Catalysed by D-lactate dehydrogenase: IAI58_21465.
  Pyruvate <=> L-Cysteine. L-Cysteine + H2O <=> Hydrogen sulfide + Pyruvate + Ammonia (R00782, EC 4.4.1.13). Catalysed by cysteine-S-conjugate beta-lyase: metC.
  L-Cystine <=> Thiocysteine. L-Cystine + H2O <=> Pyruvate + Ammonia + Thiocysteine (R02408, EC 4.4.1.13). Catalysed by cysteine-S-conjugate beta-lyase: metC.
  L-Cysteate <=> 3-Sulfopyruvate. L-Cysteate + 2-Oxoglutarate <=> 3-Sulfopyruvate + L-Glutamate (R02433, EC 2.6.1.1). Catalysed by aspartate aminotransferase: IAI58_07895, IAI58_07905.
  L-Cysteate <=> Pyruvate. L-Cysteate + H2O <=> Pyruvate + HSO3- + Ammonia (R07634, EC 4.4.1.25). Catalysed by L-cysteate sulfo-lyase: IAI58_10035.
  Pyruvate <=> D-Alanine. D-Alanine + 2-Oxoglutarate <=> Pyruvate + D-Glutamate (R01148, EC 2.6.1.21). Catalysed by D-alanine transaminase: IAI58_11200.
  D-Alanine <=> D-Alanyl-D-alanine. ATP + 2 D-Alanine <=> ADP + Orthophosphate + D-Alanyl-D-alanine (R01150, EC 6.3.2.4). Catalysed by D-alanine-D-alanine ligase: IAI58_08155.
  Pyruvate <=> D-Alanine. D-Amino acid + Pyruvate <=> 2-Oxo acid + D-Alanine (R01344, EC 2.6.1.21). Catalysed by D-alanine transaminase: IAI58_11200.
  Pyruvate <=> Mercaptopyruvate. Mercaptopyruvate + Thioredoxin <=> Hydrogen sulfide + Pyruvate + Thioredoxin disulfide (R03105, EC 2.8.1.2). Catalysed by thiosulfate/3-mercaptopyruvate sulfurtransferase: IAI58_14045.
  Pyruvate <=> Acetate. Pyruvate + Ubiquinone + H2O <=> Acetate + Ubiquinol + CO2 (R03145, EC 1.2.5.1). Catalysed by pyruvate dehydrogenase (quinone): IAI58_06160.
  3-Sulfinylpyruvate <=> 3-Sulfino-L-alanine. 3-Sulfino-L-alanine + 2-Oxoglutarate <=> 3-Sulfinylpyruvate + L-Glutamate (R02619, EC 2.6.1.1). Catalysed by aspartate aminotransferase: IAI58_07895, IAI58_07905.
  L-Cysteine + [Enzyme]-cysteine <=> [Enzyme]-S-sulfanylcysteine. [Enzyme]-cysteine + L-Cysteine <=> [Enzyme]-S-sulfanylcysteine + L-Alanine (R07460, EC 2.8.1.7). Catalysed by cysteine desulfurase: IAI58_11480, IAI58_11485.
  Mercaptopyruvate <=> L-Cysteine. L-Cysteine + 2-Oxoglutarate <=> Mercaptopyruvate + Glutamate (R00896, EC 2.6.1.1). Catalysed by aspartate aminotransferase: IAI58_07895, IAI58_07905.
  Phosphoenolpyruvate <=> Pyruvate. Nucleoside triphosphate + Pyruvate <=> NDP + Phosphoenolpyruvate (R02320, EC 2.7.1.40). Catalysed by pyruvate kinase: pyk.
  Glycine + Glyoxylate <=> D-erythro-3-Hydroxyaspartate. D-erythro-3-Hydroxyaspartate <=> Glycine + Glyoxylate (R09718, EC 4.1.3.41). Catalysed by 3-hydroxy-D-aspartate aldolase: IAI58_16675.
  2-Oxoglutarate <=> Succinyl-CoA. 2-Oxoglutarate + CoA + NAD+ <=> Succinyl-CoA + CO2 + NADH + H+ (R08549, EC 1.2.1.105). Catalysed by 2-oxoglutarate dehydrogenase E1 component: IAI58_05665; dihydrolipoyl dehydrogenase: IAI58_05680, lpdA; 2-oxoglutarate dehydrogenase E2 component (dihydrolipoamide succinyltransferase): odhB, IAI58_14675.
  D-Glutamate <=> D-Glutamine. D-Glutamine + H2O <=> D-Glutamate + Ammonia (R01579, EC 3.5.1.2). Catalysed by phosphoribosylformylglycinamidine synthase subunit PurQ / glutaminase: purQ.
  (3S)-Citramalyl-CoA <=> (S)-2-Methylmalate. Succinyl-CoA + (S)-2-Methylmalate <=> Succinate + (3S)-Citramalyl-CoA (R03154, EC 2.8.3.22). Catalysed by itaconate CoA-transferase: IAI58_04045.
  5'-Methylthioadenosine <=> 5'-S-Methyl-5'-thioinosine. 5'-Methylthioadenosine + H2O <=> 5'-S-Methyl-5'-thioinosine + Ammonia (R09660, EC 3.5.4.31). Catalysed by 5-methylthioadenosine/S-adenosylhomocysteine deaminase: IAI58_16935.
  Succinate semialdehyde <=> 2,4-Dihydroxyhept-2-enedioate. Succinate semialdehyde + Pyruvate <=> 2,4-Dihydroxyhept-2-enedioate (R01647, EC 4.1.2.52). Catalysed by 4-hydroxy-2-oxoheptanedioate aldolase: IAI58_01965.
  2-Hydroxy-6-oxoocta-2,4,7-trienoate <=> 3-Vinylcatechol. 3-Vinylcatechol + Oxygen <=> 2-Hydroxy-6-oxoocta-2,4,7-trienoate (R05404, EC 1.13.11.2). Catalysed by catechol 2,3-dioxygenase: IAI58_02755.
  2-Methylpropanoyl-CoA <=> 2-Methylprop-2-enoyl-CoA. 2-Methylpropanoyl-CoA + Acceptor <=> 2-Methylprop-2-enoyl-CoA + Reduced acceptor (R02661, EC 1.3.8.7). Catalysed by acyl-CoA dehydrogenase: IAI58_04055.
  2-Methylprop-2-enoyl-CoA <=> (S)-3-Hydroxyisobutyryl-CoA. 2-Methylprop-2-enoyl-CoA + H2O <=> (S)-3-Hydroxyisobutyryl-CoA (R04224, EC 4.2.1.17). Catalysed by enoyl-CoA hydratase: IAI58_16880.
  (S)-Methylmalonate semialdehyde <=> Propanoyl-CoA. (S)-Methylmalonate semialdehyde + CoA + NAD+ <=> Propanoyl-CoA + CO2 + NADH + H+ (R00935, EC 1.2.1.27). Catalysed by malonate-semialdehyde dehydrogenase (acetylating) / methylmalonate-semialdehyde dehydrogenase: IAI58_02575.
  (S)-Methylmalonate semialdehyde <=> Methylmalonate. (S)-Methylmalonate semialdehyde + NAD+ + H2O <=> Methylmalonate + NADH + H+ (R03869, EC 1.2.1.3). Catalysed by aldehyde dehydrogenase (NAD+): IAI58_10050.
  (S)-Methylmalonate semialdehyde <=> L-3-Aminoisobutanoate. L-Alanine + (S)-Methylmalonate semialdehyde <=> Pyruvate + L-3-Aminoisobutanoate (R04187, EC 2.6.1.18). Catalysed by beta-alanine--pyruvate transaminase: IAI58_03195.
  Phosphatidylcholine <=> Phosphatidate. Phosphatidylcholine + H2O <=> Phosphatidate + Choline (R01310, EC 3.1.4.4). Catalysed by phospholipase D1/2: IAI58_11160.
  D-Phenylalanine <=> Phenylpyruvate. D-Phenylalanine + H2O + Quinone <=> Phenylpyruvate + Ammonia + Hydroquinone (R01374, EC 1.4.5.1). Catalysed by D-amino-acid dehydrogenase: IAI58_07530, IAI58_10830.
  D-Phenylalanine <=> Phenylpyruvate. D-Phenylalanine + 2-Oxoglutarate <=> Phenylpyruvate + D-Glutamate (R01582, EC 2.6.1.21). Catalysed by D-alanine transaminase: IAI58_11200.
  2-Phenylacetamide <=> Phenylacetic acid. 2-Phenylacetamide + H2O <=> Phenylacetic acid + Ammonia (R02540, EC 3.5.1.4). Catalysed by amidase: IAI58_00920, IAI58_14305, IAI58_20230.
  Benzene-1,2,4-triol <=> 2-Maleylacetate. Benzene-1,2,4-triol + Oxygen <=> 2-Maleylacetate (R03891, EC 1.13.11.37). Catalysed by hydroxyquinol 1,2-dioxygenase: IAI58_06025.
  Benzene-1,2,4-triol <=> 3-Hydroxy-cis,cis-muconate. Benzene-1,2,4-triol + Oxygen <=> 3-Hydroxy-cis,cis-muconate (R04061, EC 1.13.11.37). Catalysed by hydroxyquinol 1,2-dioxygenase: IAI58_06025.
  3-Fumarylpyruvate <=> Fumarate + Pyruvate. 3-Fumarylpyruvate + H2O <=> Fumarate + Pyruvate (R01085, EC 3.7.1.20). Catalysed by fumarylpyruvate hydrolase: IAI58_21480.
  (S)-4-Hydroxymandelate <=> 4-Hydroxyphenylglyoxylate. (S)-4-Hydroxymandelate + Oxygen <=> 4-Hydroxyphenylglyoxylate + Hydrogen peroxide (R06633, EC 1.1.3.46). Catalysed by 4-hydroxymandelate oxidase: IAI58_21860.
  4-Hydroxyphenylacetate <=> 3,4-Dihydroxyphenylacetate. 4-Hydroxyphenylacetate + Oxygen + NADH + H+ <=> 3,4-Dihydroxyphenylacetate + NAD+ + H2O (R02698, EC 1.14.14.9). Catalysed by flavin reductase (NADH): IAI58_07695.
  Itaconate <=> Itaconyl-CoA. ATP + Itaconate + CoA <=> ADP + Orthophosphate + Itaconyl-CoA (R02404, EC 6.2.1.5). Catalysed by succinyl-CoA synthetase alpha subunit: sucD; succinyl-CoA synthetase beta subunit: sucC.
  Itaconate <=> Itaconyl-CoA. Succinyl-CoA + Itaconate <=> Succinate + Itaconyl-CoA (R02407, EC 2.8.3.-). Catalysed by itaconate CoA-transferase: IAI58_04045.
  Glycerone phosphate <=> Methylglyoxal. Glycerone phosphate <=> Methylglyoxal + Orthophosphate (R01016, EC 4.2.3.3). Catalysed by methylglyoxal synthase: IAI58_08310.
  GTP <=> GMP. GTP + H2O <=> GMP + Diphosphate (R00426, EC 3.6.1.9). Catalysed by nucleoside triphosphate diphosphatase: mazG.
  GTP <=> Guanosine 3'-diphosphate 5'-triphosphate. ATP + GTP <=> AMP + Guanosine 3'-diphosphate 5'-triphosphate (R00429, EC 2.7.6.5). Catalysed by GTP diphosphokinase / guanosine-3',5'-bis(diphosphate) 3'-diphosphatase: IAI58_10725.
  Guanosine 3'-diphosphate 5'-triphosphate <=> Guanosine 3',5'-bis(diphosphate). Guanosine 3'-diphosphate 5'-triphosphate + H2O <=> Guanosine 3',5'-bis(diphosphate) + Orthophosphate (R03409, EC 3.6.1.11, 3.6.1.40). Catalysed by exopolyphosphatase / guanosine-5'-triphosphate,3'-diphosphate pyrophosphatase: IAI58_01715, IAI58_09035.
  Guanosine 3',5'-bis(diphosphate) <=> GDP. Guanosine 3',5'-bis(diphosphate) + H2O <=> GDP + Diphosphate (R00336, EC 3.1.7.2). Catalysed by GTP diphosphokinase / guanosine-3',5'-bis(diphosphate) 3'-diphosphatase: IAI58_10725.
  GDP <=> GTP. GTP + Pyruvate <=> GDP + Phosphoenolpyruvate (R00430, EC 2.7.1.40). Catalysed by pyruvate kinase: pyk.
  Guanine <=> GMP. GMP + Diphosphate <=> Guanine + 5-Phospho-alpha-D-ribose 1-diphosphate (R01229, EC 2.4.2.22). Catalysed by xanthine phosphoribosyltransferase: gpt (IAI58_09465).
  Xanthine <=> Xanthosine 5'-phosphate. Xanthosine 5'-phosphate + Diphosphate <=> Xanthine + 5-Phospho-alpha-D-ribose 1-diphosphate (R02142, EC 2.4.2.22). Catalysed by xanthine phosphoribosyltransferase: gpt.
  Xanthosine 5'-phosphate <=> Xanthosine. Xanthosine 5'-phosphate + H2O <=> Xanthosine + Orthophosphate (R02719, EC 3.1.3.5). Catalysed by 5'-nucleotidase / UDP-sugar diphosphatase: IAI58_04235.
  dGTP <=> dGMP. dGTP + H2O <=> dGMP + Diphosphate (R01855, EC 3.6.1.-). Catalysed by XTP/dITP diphosphohydrolase: rdgB (IAI58_02215).
  dGTP <=> Deoxyguanosine. dGTP + H2O <=> Deoxyguanosine + Triphosphate (R01856, EC 3.1.5.1). Catalysed by dGTPase: dgt (IAI58_07145), IAI58_11090.
  Deoxyguanosine <=> dGMP. dGMP + H2O <=> Deoxyguanosine + Orthophosphate (R01968, EC 3.1.3.5). Catalysed by 5'-nucleotidase / UDP-sugar diphosphatase: IAI58_04235.
  Tetrahydrofolate <=> 10-Formyltetrahydrofolate. 10-Formyltetrahydrofolate + H2O <=> Formate + Tetrahydrofolate (R00944, EC 3.5.1.10). Catalysed by formyltetrahydrofolate deformylase: purU (IAI58_13970).
  Folinic acid <=> 5,10-Methenyltetrahydrofolate. ATP + Folinic acid + H+ <=> ADP + Orthophosphate + 5,10-Methenyltetrahydrofolate (R02301, EC 6.3.3.2). Catalysed by 5-formyltetrahydrofolate cyclo-ligase: IAI58_12045, IAI58_19765.
  Tetrahydrofolate <=> 10-Formyltetrahydrofolate. L-Methionyl-tRNA + 10-Formyltetrahydrofolate <=> Tetrahydrofolate + N-Formylmethionyl-tRNA (R03940, EC 2.1.2.9). Catalysed by methionyl-tRNA formyltransferase: IAI58_11445.
  Tetrahydrofolate <=> 5,10-Methenyltetrahydrofolate. 5'-Phosphoribosylglycinamide + 5,10-Methenyltetrahydrofolate + H2O <=> 5'-Phosphoribosyl-N-formylglycinamide + Tetrahydrofolate (R04326, EC 2.1.2.2). Catalysed by phosphoribosylglycinamide formyltransferase 1: IAI58_01680.
  Thiosulfate <=> Sulfite. Thiosulfate + Cyanide ion <=> Sulfite + Thiocyanate (R01931, EC 2.8.1.1). Catalysed by thiosulfate/3-mercaptopyruvate sulfurtransferase: IAI58_14045.
  Adenosine <=> Adenine. Adenosine + Orthophosphate <=> Adenine + alpha-D-Ribose 1-phosphate (R01561, EC 2.4.2.1). Catalysed by purine-nucleoside/S-methyl-5'-thioadenosine phosphorylase / adenosine deaminase: pgeF.
  AMP <=> Adenine. AMP + Diphosphate <=> Adenine + 5-Phospho-alpha-D-ribose 1-diphosphate (R00190, EC 2.4.2.7). Catalysed by adenine phosphoribosyltransferase: IAI58_05505.
  ATP <=> AMP. ATP + H2O <=> AMP + Diphosphate (R00087, EC 3.6.1.9). Catalysed by nucleoside triphosphate diphosphatase: mazG.
  dATP <=> dADP. dATP + Pyruvate <=> dADP + Phosphoenolpyruvate (R01138, EC 2.7.1.40). Catalysed by pyruvate kinase: pyk.
  dADP <=> dAMP. ATP + dAMP <=> ADP + dADP (R01547, EC 2.7.4.3). Catalysed by adenylate kinase: IAI58_04870.
  dAMP <=> Deoxyadenosine. dAMP + H2O <=> Deoxyadenosine + Orthophosphate (R02088, EC 3.1.3.5). Catalysed by 5'-nucleotidase / UDP-sugar diphosphatase: IAI58_04235.
  Deoxyadenosine <=> Deoxyinosine. Deoxyadenosine + H2O <=> Deoxyinosine + Ammonia (R02556, EC 3.5.4.4). Catalysed by adenosine deaminase: IAI58_01595.
  Methanesulfonic acid <=> Sulfite. Methanesulfonic acid + Reduced FMN + Oxygen <=> FMN + Sulfite + H2O + Formaldehyde (R10206, EC 1.14.14.34, 1.14.14.5). Catalysed by alkanesulfonate monooxygenase: IAI58_15605.
  Cob(I)yrinate a,c diamide <=> Adenosyl cobyrinate a,c diamide. Cob(I)yrinate a,c diamide + ATP <=> Adenosyl cobyrinate a,c diamide + Triphosphate (R05220, EC 2.5.1.17). Catalysed by cob(I)alamin adenosyltransferase: IAI58_04985; cob(I)alamin adenosyltransferase: cobO.
  1-(5'-Phosphoribosyl)-5-amino-4-imidazolecarboxamide <=> 5-Amino-4-imidazolecarboxyamide. 1-(5'-Phosphoribosyl)-5-amino-4-imidazolecarboxamide + Diphosphate <=> 5-Amino-4-imidazolecarboxyamide + 5-Phospho-alpha-D-ribose 1-diphosphate (R04378, EC 2.4.2.7). Catalysed by adenine phosphoribosyltransferase: IAI58_05505.
  Hypoxanthine <=> Adenine. Adenine + H2O <=> Hypoxanthine + Ammonia (R01244, EC 3.5.4.2). Catalysed by adenine deaminase: IAI58_03210.
  Dimethylallyl diphosphate <=> tRNA containing 6-isopentenyladenosine. Dimethylallyl diphosphate + tRNA adenine <=> Diphosphate + tRNA containing 6-isopentenyladenosine (R01122, EC 2.5.1.75). Catalysed by tRNA dimethylallyltransferase: miaA (IAI58_08920).
  3-Methyl-2-oxobutanoic acid <=> [Dihydrolipoyllysine-residue (2-methylpropanoyl)transferase] S-(2-methylpropanoyl)dihydrolipoyllysine. 3-Methyl-2-oxobutanoic acid + Enzyme N6-(lipoyl)lysine <=> [Dihydrolipoyllysine-residue (2-methylpropanoyl)transferase] S-(2-methylpropanoyl)dihydrolipoyllysine + CO2 (R01701, EC 1.2.4.4). Catalysed by 2-oxoisovalerate dehydrogenase E1 component: IAI58_14680.
  2-Oxobutanoate <=> 2-(alpha-Hydroxypropyl)thiamine diphosphate. 2-Oxobutanoate + Thiamin diphosphate <=> 2-(alpha-Hydroxypropyl)thiamine diphosphate + CO2 (R10996, EC 1.2.4.4). Catalysed by 2-oxoisovalerate dehydrogenase E1 component: IAI58_14680.
  2-(alpha-Hydroxypropyl)thiamine diphosphate <=> Enzyme N6-(S-propyldihydrolipoyl)lysine. 2-(alpha-Hydroxypropyl)thiamine diphosphate + Enzyme N6-(lipoyl)lysine <=> Enzyme N6-(S-propyldihydrolipoyl)lysine + Thiamin diphosphate (R10997, EC 1.2.4.4). Catalysed by 2-oxoisovalerate dehydrogenase E1 component: IAI58_14680.
  (S)-3-Methyl-2-oxopentanoic acid <=> [Dihydrolipoyllysine-residue (2-methylpropanoyl)transferase] S-(2-methylbutanoyl)dihydrolipoyllysine. (S)-3-Methyl-2-oxopentanoic acid + Enzyme N6-(lipoyl)lysine <=> [Dihydrolipoyllysine-residue (2-methylpropanoyl)transferase] S-(2-methylbutanoyl)dihydrolipoyllysine + CO2 (R04225, EC 1.2.4.4). Catalysed by 2-oxoisovalerate dehydrogenase E1 component: IAI58_14680.
  alpha-D-Glucose <=> D-Fructose (R00878, EC 5.3.1.5). Catalysed by xylose isomerase: xylA (IAI58_02530).
  D-Fructose <=> D-Fructose 6-phosphate. ATP + D-Fructose <=> ADP + D-Fructose 6-phosphate (R00760, EC 2.7.1.4). Catalysed by fructokinase: IAI58_01915.
